One subsystem of Path2Models BMID000000141449, a genome-scale metabolic model of Thioalkalivibrio sp. (strain HL-EbGR7): 2 reactions and 3 genes.
The model assigns no subsystems; reactions are grouped by the KEGG pathway of their KEGG reaction, so a group may be only a fragment of its pathway. Arrows are two-way because the pipeline did not curate directions.

- 2-oxoglutarate + L-tyrosine zwitterion <=> 3-(4-hydroxyphenyl)pyruvate + L-glutamate in the intracellular. L-tyrosine:2-oxoglutarate aminotransferase (EC 2.6.1.1, 2.6.1.5, 2.6.1.57, 2.6.1.9), encoded by Tgr7_1760 or Tgr7_0746 or Tgr7_1539.
- H(+) + H2O + dioxygen + L-tyrosine zwitterion <=> H(+) + NH4(+) + 3-(4-hydroxyphenyl)pyruvate + hydrogen peroxide in the intracellular. L-Tyrosine:oxygen oxidoreductase (deaminating) (EC 1.4.3.2), encoded by Tgr7_0746 or Tgr7_1539 or Tgr7_1760.

Genes: Tgr7_1760, Tgr7_0746, Tgr7_1539

Subsystem: Isoquinoline alkaloid biosynthesis